AGORA2 Cutibacterium acnes HL027PA1: Ubiquinone and other terpenoid-quinone biosynthesis
Organism: Cutibacterium acnes HL027PA1
20 reactions and 9 genes.

reaction | equation | compartment | EC | gene rule | PMID
AMMQLT8: S-adenosylmethione:2-demthylmenaquinole methyltransferase (menaquinone 8) | 2-Demethylmenaquinol 8 + S-Adenosyl-L-methionine => S-Adenosyl-L-homocysteine + H+ + Menaquinol 8 | cytosol | 2.1.1.163 | - | -
AMMQT8r: S-adenosylmethione:2-demthylmenaquinone methyltransferase (menaquinone 8) | 2-Demethylmenaquinone 8 + S-Adenosyl-L-methionine <=> S-Adenosyl-L-homocysteine + H+ + Menaquinone 8 | cytosol | - | 765111.3.760.peg | -
CHRPL: Chorismate pyruvate lyase | chorismate => 4-hydroxybenzoate + Pyruvate | cytosol | 4.1.3.40 | - | -
HBZOPT: Hydroxybenzoate octaprenyltransferase | 4-hydroxybenzoate + all-trans-Octaprenyl diphosphate => 3-Octaprenyl-4-hydroxybenzoate + Diphosphate | cytosol | 2.5.1.39 | - | -
OPHBDC: Octaprenyl-hydroxybenzoate decarboxylase | 3-Octaprenyl-4-hydroxybenzoate + H+ => 2-Octaprenylphenol + CO2 | cytosol | 4.1.1.- | - | -
OPHHX3: 2-Octaprenylphenol hydroxylase (anaerobic) | 2-Octaprenylphenol + 2 ATP + 3 H2O + NAD+ => 2-Octaprenyl-6-hydroxyphenol + 2 ADP + 3 H+ + NADH + 2 phosphate | cytosol | - | - | -
OHPHM: 2-octaprenyl-6-hydroxyphenol methylase | 2-Octaprenyl-6-hydroxyphenol + S-Adenosyl-L-methionine => 2-Octaprenyl-6-methoxyphenol + S-Adenosyl-L-homocysteine + H+ | cytosol | 2.1.1.222, 2.1.1.64 | - | -
OMPHHX3: 2-octaprenyl-6-methoxyphenol hydroxylase (anaerobic) | 2-Octaprenyl-6-methoxyphenol + 2 ATP + 3 H2O + NAD+ => 2-Octaprenyl-6-methoxy-1,4-benzoquinol + 2 ADP + 3 H+ + NADH + 2 phosphate | cytosol | 1.14.13.- | - | -
OMBZLM: 2-Octaprenyl-6-methoxy-benzoquinol methylase | 2-Octaprenyl-6-methoxy-1,4-benzoquinol + S-Adenosyl-L-methionine => 2-Octaprenyl-3-methyl-6-methoxy- 1,4-benzoquinol + S-Adenosyl-L-homocysteine + H+ | cytosol | 2.1.1.201 | - | -
OMMBLHX3: 2-Octaprenyl-3-methyl-6-methoxy-1,4-benzoquinol hydroxylase (anaerobic) | 2-Octaprenyl-3-methyl-6-methoxy- 1,4-benzoquinol + 2 ATP + 3 H2O + NAD+ => 2-Octaprenyl-3-methyl-5-hydroxy-6-methoxy-1,4-benzoquinol + 2 ADP + 3 H+ + NADH + 2 phosphate | cytosol | 1.14.13.- | - | -
DMQMT: 3-Dimethylubiquinonol 3-methyltransferase | 2-Octaprenyl-3-methyl-5-hydroxy-6-methoxy-1,4-benzoquinol + S-Adenosyl-L-methionine => S-Adenosyl-L-homocysteine + H+ + Ubiquinol-8 | cytosol | 2.1.1.64 | - | -
ICHORS: isochorismate synthase | chorismate <=> Isochorismate | cytosol | 5.4.99.6 | 765111.3.983.peg | -
SEPHCHS: 2-succinyl-5-enolpyruvyl-6-hydroxy-3-cyclohexene-1-carboxylic-acid synthase | 2-Oxoglutarate + H+ + Isochorismate => 2-Succinyl-5-enolpyruvyl-6-hydroxy-3-cyclohexene-1-carboxylate + CO2 | cytosol | 2.2.1.9 | 765111.3.982.peg | -
SHCHCS3: 2-succinyl-6-hydroxy-2,4-cyclohexadiene-1-carboxylate synthase | 2-Succinyl-5-enolpyruvyl-6-hydroxy-3-cyclohexene-1-carboxylate => 2-Succinyl-6-hydroxy-2,4-cyclohexadiene-1-carboxylate + Pyruvate | cytosol | 4.2.99.20 | - | -
SUCBZS: O-succinylbenzoate-CoA synthase | 2-Succinyl-6-hydroxy-2,4-cyclohexadiene-1-carboxylate => H2O + o-Succinylbenzoate | cytosol | 4.2.1.- | 765111.3.981.peg | -
SUCBZL: o-succinylbenzoate-CoA ligase | ATP + CoA + o-Succinylbenzoate => AMP + Diphosphate + O-Succinylbenzoyl-CoA | cytosol | 6.2.1.26 | 765111.3.986.peg | -
DHNAS: 1,4-dihydroxy-2-naphthoyl-CoA synthase | H+ + O-Succinylbenzoyl-CoA => 1,4-Dihydroxy-2-naphthoyl-CoA + H2O | cytosol | - | HMPREF9609_RS06800 | -
NCOAH: 1,4-dihydroxy-2-naphthoyl-CoA hydrolase | 1,4-Dihydroxy-2-naphthoyl-CoA + H2O => CoA + 1,4-Dihydroxy-2-naphthoate + H+ | cytosol | - | 765111.3.862.peg | -
DHNAOT: 1,4-dihydroxy-2-naphthoate octaprenyltransferase | 1,4-Dihydroxy-2-naphthoate + all-trans-Octaprenyl diphosphate => 2-Demethylmenaquinone 8 + CO2 + H+ + Diphosphate | cytosol | - | 765111.3.752.peg | -
NPHS: naphthoate synthase | O-Succinylbenzoyl-CoA => CoA + 1,4-Dihydroxy-2-naphthoate | cytosol | 4.1.3.36 | 765111.3.987.peg | -

Genes: 765111.3.760.peg, 765111.3.752.peg, HMPREF9609_RS06800, 765111.3.983.peg, 765111.3.862.peg, 765111.3.987.peg, 765111.3.982.peg, 765111.3.986.peg, 765111.3.981.peg